Vitamin B2 metabolism in Salmonella enterica subsp enterica serovar Newport str CVM 35202
Subsystem of AGORA2 Salmonella enterica subsp enterica serovar Newport str CVM 35202, a genome-scale metabolic model of Salmonella enterica subsp enterica serovar Newport str CVM 35202, version 2.01. It holds 15 reactions and 17 genes.

reaction | equation | compartment | EC | gene rule | PMID
3,4-Dihydroxy-2-butanone-4-phosphate synthase | D-ribulose 5-phosphate(2-) => 3,4-dihydroxy-2-butanone 4-phosphate + Formate + proton | cytosol | 4.1.99.12 | 796734.3.1526_6.peg | -
riboflavin synthase | 4-(1-D-Ribitylamino)-5-aminouracil + 3,4-dihydroxy-2-butanone 4-phosphate => 6,7-Dimethyl-8-(1-D-ribityl)lumazine + 2 Water + hydrogenphosphate | cytosol | 2.5.1.9 | 796734.3.4455_8.peg | -
riboflavin synthase | 2 6,7-Dimethyl-8-(1-D-ribityl)lumazine => 4-(1-D-Ribitylamino)-5-aminouracil + Riboflavin | cytosol | 2.5.1.9 | 796734.3.1119_10.peg | -
CTP:riboflavin 5-phosphotransferase | CTP + Riboflavin <=> CDP + FMN + proton | cytosol | - | WP_000706454.1 | -
Acid Phosphatase (FMN) | FMN + Water => hydrogenphosphate + Riboflavin | cytosol | 3.1.3.2 | WP_000985583.1 or WP_000217910.1 | -
Riboflavin Kinase | ATP + Riboflavin => ADP + FMN + proton | cytosol | 2.7.1.26 | 796734.3.2756_19_17.peg | -
FMN Adenylyltransferase | ATP + FMN + proton => Flavin adenine dinucleotide oxidized + Diphosphate | cytosol | 2.7.7.2 | 796734.3.2756_19_17.peg | -
diaminohydroxyphosphoribosylaminopryrimidine deaminase (25drapp) | 2,5-Diamino-6-(ribosylamino)-4-(3H)-pyrimidinone 5-phosphate + Water + proton => 5-Amino-6-(5-phosphoribosylamino)uracil + Ammonium | cytosol | 3.5.4.26 | 796734.3.4454_2_5.peg | -
5-amino-6-(5-phosphoribosylamino)uracil reductase | 5-Amino-6-(5-phosphoribosylamino)uracil + proton + Nicotinamide adenine dinucleotide phosphate - reduced => 5-Amino-6-(5-phosphoribitylamino)uracil + Nicotinamide adenine dinucleotide phosphate | cytosol | 1.1.1.193 | 796734.3.4454_2_5.peg | -
pyrimidine phosphatase | 5-Amino-6-(5-phosphoribitylamino)uracil + Water => 4-(1-D-Ribitylamino)-5-aminouracil + hydrogenphosphate | cytosol | 3.1.3.- | - | -
Ferroxidase | 4 Fe2+ + 4 proton + O2 => 4 Fe3+ + 2 Water | cytosol | 1.16.3.1 | SEEN202_RS41410 | -
GTP cyclohydrolase II | GTP + 3 Water => 2,5-Diamino-6-hydroxy-4-(5-phosphoribosylamino)-pyrimidine + Formate + 2 proton + Diphosphate | cytosol | 3.5.4.25 | 796734.3.1417.peg | -
diaminohydroxyphosphoribosylaminopyrimidine deaminase | 2,5-Diamino-6-hydroxy-4-(5-phosphoribosylamino)-pyrimidine + Water + proton => 5-Amino-6-(5-phosphoribosylamino)uracil + Ammonium | cytosol | 3.5.4.26 | SEEN202_RS46530 and SEEN202_RS46530 | -
GTP diphosphokinase | ATP + GTP => AMP + Guanosine 3-diphosphate 5-triphosphate + proton | cytosol | 2.7.6.5 | SEEN202_RS29365 or SEEN202_RS43305 | -
5-Nucleotidase (dTMP) | Water + NMN => hydrogenphosphate + N-Ribosylnicotinamide | cytosol | 3.1.3.35, 3.1.3.5, 3.1.3.89 | (SEEN202_RS38490 or SEEN202_RS46915 or SEEN202_RS26170) or SEEN202_RS44545 | -